One subsystem of filtered-Reactions.tbl (DriesClose/Validation-PaRMMoSaHN), a genome-scale metabolic model of an organism or community that the file does not name: 5 reactions and 3 genes.

reaction | equation | compartment | EC | gene rule | PMID
L-serine ammonia-lyase | L-Serine → Pyruvate + NH3 | cytosol | 4.3.1.17, 4.2.1.13 | BPNJPA_06805 and BPNJPA_06810 | -
L-Serine hydro-lyase (deaminating) | L-Serine ⇌ H2O + Dehydroalanine | cytosol | 4.3.1.17, 4.2.1.13 | BPNJPA_06805 and BPNJPA_06810 | -
2-Aminoacrylate aminohydrolase | H2O + Dehydroalanine → Pyruvate + NH3 | cytosol | 4.3.1.17, 4.2.1.13 | BPNJPA_06805 and BPNJPA_06810 | -
5,10-Methylenetetrahydrofolate:glycine hydroxymethyltransferase | H2O + Glycine + 5-10-Methylenetetrahydrofolate ⇌ L-Serine + Tetrahydrofolate | cytosol | 2.1.2.1 | BPNJPA_09580 | -
5,10-methylenetetrahydromethanopterin:glycine hydroxymethyltransferase | L-Serine + H4MPT → H2O + Glycine + 5,10-Methylenetetrahydromethanopterin | cytosol | 2.1.2.1 | BPNJPA_09580 | -

Genes: BPNJPA_06805, BPNJPA_06810, BPNJPA_09580

Subsystem: glycine betaine degradation III